output_orthofinder_from_ec042 (PaulineGHG/aucomana): pyruvate fermentation to butanoate
Organism: an organism or community that the file does not name
3 reactions and 5 genes.

1. acetyl-CoA acetyltransferase
   2 acetyl-CoA <-> CoA + acetoacetyl-CoA  (cytosol)
   Genes: (c4792) or (c2767) or (c2887)

2. fatty oxidation complex subunit alpha [includes: enoyl-CoA hydratase; delta(3)-cis-delta(2)-trans-enoyl-CoA isomerase; 3-hydroxyacyl-CoA dehydrogenase; 3 hydroxybutyryl-CoA epimerase]
   (S)-3-hydroxybutanoyl-CoA + NAD+ <-> acetoacetyl-CoA + NADH + H+  (cytosol)
   Genes: (c2886) or (c4793)

3. (S)-3-hydroxybutanoyl-CoA dehydrogenase
   (S)-3-hydroxybutanoyl-CoA <-> H2O + crotonyl-CoA  (cytosol)
   Genes: c2886